SRR9222281.asm1 (Gibbons-Lab/2021_microbiome_course_data): Exchange and demand reactions
Organism: an organism or community that the file does not name
465 reactions.

Boundary reactions, cytosol, leaves the system: 2-Octaprenyl-6-hydroxyphenol; P-Cresol; 4-Hydroxy-benzyl alcohol; S-Adenosyl-4-methylthio-2-oxobutanoate; Heme O C49H56FeN4O5; Lipoate (protein bound); Siroheme.

Boundary reactions, extracellular space, both ways: (R)-Propane-1,2-diol; (S)-Propane-1,2-diol; 1,4-alpha-D-glucan; 1,5-Diaminopentane; 2',3'-Cyclic AMP; 2',3'-Cyclic CMP; 2',3'-Cyclic GMP; 2',3'-Cyclic UMP; 2,3-diaminopropionate; 2,5-diketo-D-gluconate; Meso-2,6-Diaminoheptanedioate; 2-Aminoethylphosphonate; 2-Dehydro-3-deoxy-D-gluconate; 2-Dehydro-D-gluconate; 2 Hydroxymethyl phenol; N 2 methyl 3 5 dinitrophenyl 4 methyl 3 5 dinitroaniline; 2 methylpropanoic acid; D-Glycerate 2-phosphate; 2-Phosphoglycolate; 3,4-Dihydroxyphenylacetaldehyde; N N bis 3 5 dinitrotolyl amine; 3 AMP; 3 CMP; Guanosine 3 phosphate; 3 Hydroxy 4 acetylthiobutanoic acid; 3-hydroxycinnamic acid; 3 Hydroxyphenylacetic acid C8H8O3; 3-(3-hydroxy-phenyl)propionate; 3-Methylbutanoic acid; 3 methylbutanoic acid; 3-Oxoadipate; 3-Phospho-D-glycerate; 3 UMP; 4-Aminobutanoate; 4-aminobenzoyl-glutamate; 4-Amino-5-hydroxymethyl-2-methylpyrimidine; 4 Hydroxyphenylacetic acid C8H8O3; 4-Hydroxyphenylacetaldehyde; 4-Hydroxyphenylacetate; Trans 4 Hydroxy L proline; 4-Hydroxy-L-threonine; 4 Oxopentanoate; 5-Dehydro-D-gluconate; 5'-deoxyribose; 5-Methylthio-5-deoxy-D-ribulose 1-phosphate; 5-Methylthio-D-ribose; 6 Aminopenicillanic acid; 6 acetylthiohexanoic acid; L-alanine-D-glutamate-meso-2,6-diaminoheptanedioate-D-alanine; L-alanine-D-glutamate-meso-2,6-diaminoheptanedioate; L-alanine-D-glutamate; L-alanine-L-glutamate; Alpha L Arabinan; L-Cysteate; Acetate; Acetoacetate; Acetaldehyde; N-Acetyl-D-galactosamine 1-phosphate; N-Acetyl-D-galactosamine; N-Acetyl-D-glucosamine 1-phosphate; N-Acetyl-D-glucosamine; N-Acetyl-D-mannosamine; N-Acetylmuramate; N-Acetylneuraminate; Cis-Aconitate; O-Acetyl-L-serine; R Acetoin; Acetamide; Adenine; Adenosine; Agmatine; Aminoimidazole-riboside; 2-Oxoglutarate; Beta-Alanine; Ala L asp L; Ala L glu L; Ala-L-Thr-L; D-Alanine; L-Alanine; Ala-Gln; Ala-His; Ala-Leu; D-Alanyl-D-alanine; L-alanylglycine; L alaninylhistidine; L alaninylleucine; L alaninylthreonine; L alaninyltryptophan; D-Allose; Allantoin; AMP; N-Acetyl-D-glucosamine(anhydrous)N-Acetylmuramic acid; D Arabinose; L-Arabinose; Alpha-L-Arabinan (3 subunits); Arbutin; L-Arginine; L-Ascorbate; L-Asparagine; Arsenite; Arsenate; L-Aspartate; Biotin; Butyrate (n-C4:0); Butanesulfonate; Butanesulfonate; Benzoate; Benzyl alcohol; Calcium; L-Carnosine; Catechol; Cellobiose; Cys Gly; Choline; Choline sulfate; N,N'-diacetylchitobiose; Citrate; Chloride; Carboxymycobactin T (R=8 carbon, final carbon is carboxyl group); CMP; CO2; Carbon monoxide; Co2+; Coprogen; Coprogen unloaded (no Fe(III)); Creatine cytosol; L-Carnitine; Cytosine; Crotonobetaine; Copper; Cu+; Hydrogen cyanide; Cyanate; D-Cysteine; L-Cysteine; Cytidine; Diacetylchitobiose; Deoxyadenosine; DAMP; Decanoate (n-C10:0); DCMP; Deoxycytidine; Dodecanoate (n-C12:0); DGMP; Deoxyguanosine; Dihydroxyacetone; DIMP C10H12N4O7P; Deoxyinosine; Dimethyl sulfide; Dimethyl sulfoxide.

Boundary reactions, extracellular space, both ways: Dopamine; Deoxyribose; DTMP; DUMP; Deoxyuridine; 1-deoxy-D-xylulose; D-Xylonate; Enterochelin; Ethanolamine; Ethanesulfonate; Ethanesulfonate; Ethanol; D-Fructose 6-phosphate; Flavin adenine dinucleotide oxidized; Formaldehyde; Iron(III) chelated carboxymycobactin T (R=8 carbon, final carbon is carboxyl group); Fe2+; Iron (Fe3+); Fe(III)dicitrate; 2-3-dihydroxybenzoylserine trimer-Fe-III; Ferric 2,3-dihydroxybenzoylserine; Fe(III)hydroxamate; Fe(III)hydoxamate, unloaded; Ferrypyoverdine P putida KT2440 specific; Fe-enterobactin; Generic ferrioxamine-Fe-III; Ferroxamine minus Fe(3); FMN C17H19N4O9P; Folate; Formate; Formamide; D-Fructose; Fructoselysine; D-Fructuronate; L-Fucose; Fumarate; D-Glucose 1-phosphate; Sn-Glycero-3-phosphocholine; Sn-Glycero-3-phosphoethanolamine; Glycerophosphoglycerol; Sn-Glycero-3-phospho-1-inositol; Glycerophosphoserine; D-Glucose 6-phosphate; Alpha-D-Galactose 1-phosphate; Beta D-Galactose; D-Galactose; D Galactosamine C6H13NO5; D-Galactarate; D-Galactonate; L-Galactonate; D Galactarate; Galactitol; D-Galacturonate; D-Glucosamine 6-phosphate; D-Glucosamine; GDP; D-Glucose; Alpha D-glucose; D-Gluconate; D-Glucarate; D-Glucuronate 1-phosphate; D-Glucuronate; L-Glutamine; L-Glutamate; Beta-1,3/1,4-glucan (Barley, n=4, Glc beta1->3,4 Glc); Beta-1,3/1,4-glucan (Barley, n=6, Glc beta1->3,4 Glc); Gly asn L; Gly asp L; Gly-Cys; Glycine; Gly-Gln; Gly glu L; Gly-Leu; Gly-Met; Gly-Phe; Gly pro L C7H12N2O3; Gly-Tyr; D-Glyceraldehyde; Glycine betaine; Glycerol 2-phosphate; Glycerol 3-phosphate; (R)-Glycerate; Glycerol; Glycolate; L glycinylglutamine; L glycinylglutamate; Glycylglycine; Glycine-glycine-glutamine tripeptide; L Glycinylmethionine; Glycylphenylalanine; L glycinylserine; GMP; Guanosine; Oxidized glutathione; Reduced glutathione; GTP; Guanine; Hydrogen; Hydrogen peroxide; H2O; Hydrogen sulfide; H+; Bicarbonate; Hexadecanoate (n-C16:0); Hexadecenoate (n-C16:1); Hexanesulfonate; L-Histidine; L histidinylglycine; L histidinylhistidine; L-Homoserine; Heptanoate; Hydroquinone; Hexanoate (n-C6:0); Hypoxanthine; Isobutanol; Isocitrate; L-Idonate; L-Isoleucine; IMP; Indole 3 acetate; Indole; Myo-Inositol; Inosine; Isethionic acid; Iron bound extracellular staphyloferrin A; Iron bound extracellular staphyloferrin B; Isethionate; Potassium; D-Lactate; L-Lactate; Lactose; L-Leucine; Leucylleucine; Lipoate; Laminaribiose; Linoleic acid (all cis C18:2) n-6; L-Lysine; Lysine-glutamine-glycine tripeptide; L-Lyxose; M-Xylene; Alpha Methyl D glucoside; D-Malate; L-Malate; Maltose; Maltoheptaose; Maltohexaose; Maltopentaose; Maltotriose; Maltotetraose; D-Mannose 6-phosphate.

Boundary reactions, extracellular space, both ways: D-Mannose; Mannobiose (beta-1,4); 2(alpha-D-Mannosyl)-D-glycerate; Mannotriose (beta-1,4); Beta Methylglucoside; Melibiose; Methanol; Met L ala L C8H16N2O3S; D-Methionine; L-Methionine; 1-O-methyl-Beta-D-glucuronate; L methionine R oxide; L Methionine S oxide; L-methionine-R-sulfoxide; L-Methionine Sulfoxide; Magnesium; Myo-Inositol hexakisphosphate; S-Methyl-L-methionine; Manganese; D-Mannitol; Molybdate; Methanesulfonate; (2R,4S)-2-methyl-2,3,3,4-tetrahydroxytetrahydrofuran; Nitrous oxide; Nicotinate; Ammonium; NMN; Nitrite; Nitrate; Nitric oxide; Nonanoate; O2; Superoxide anion; Oxaloacetate; Octadecanoate (n-C18:0); Octadecenoate (n-C18:1); Octanoate (n-C8:0); D-Ornithine; L Ornithine; Ornithine; Orotate; P-methyltoluene; Phenylacetic acid; Phenylacetaldehyde; Phenylethyl alcohol; Phenethylamine; Penicillin G C16H18N2O4S; Pentanesulfonate; Phosphoenolpyruvate; L-Phenylalanine; 10 Phenyldecanoic acid; 7 Phenylheptanoic acid; 6 Phenylhexanoic acid; Protoheme; 9 Phenylnonanoic acid; 8 Phenyloctanoic acid; 5 phenylvaleric acid; Phosphate; Pimelate; (R)-Pantothenate; Propionate (n-C3:0); Propanal; Phosphonate; Diphosphate; Phenylpropanoate; Phosphonate; L-Proline; L-Prolinylglycine; Proline-histidine-glutamine tripeptide; O-Phospho-L-serine; Pseudouridine; Pentanoate; Putrescine; Petroselaidic acid; Pyridoxamine; Pyridoxal; Pyridoxine; Pyoverdine P putida specific; Pyruvate; Quinate; Alpha-D-Ribose 5-phosphate; Raffinose; D-Ribose; Riboflavin C17H20N4O6; L-Rhamnose; N Ribosylnicotinamide; Sulfur; Salmochelin-S2-Fe-III; Salmochelin-S4; Salmochelin-S4-Fe-III; Salmochelin-SX; Salicin; D-Sorbitol; Selenate; D-Serine; L-Serine; Serine-glutamine-glycine tripeptide; Siroheme; Shikimate; Selenite; Sulfite; Sulfate; Spermidine; Staphyloferrin A; Staphyloferrin B; Succinate; Sucrose; Sulfoacetate; Sulfoacetate; D-Tagatose; D-tartrate; L-tartrate; Taurine; Thiocyanate; Tetrathionate; Tagatose; Thiamin; L-Threonine; L-Threonine O-3-phosphate; Thymine; Thymidine; Trimethylamine; Trimethylamine N-oxide; 2 4 6 Trinitrotoluene; Toluene; Trehalose; L-Tryptophan; Thiosulfate; Tetradecanoate (n-C14:0); Tetradecenoate (n-C14:1); Trithionate; Tyramine; L-Tyrosine; Phosphotyrosine; UDP-N-acetyl-D-glucosamine; Undecaprenyl diphosphate; Undecaprenyl phosphate; UDP-N-acetyl-D-galactosamine; UDPglucose; UDPgalactose; UDP-D-glucuronate; UMP; Uracil; Urate; Urea; Uridine; Vaccenic acid; D Valine; L-Valine; Xanthine.

Boundary reactions, extracellular space, both ways: Xanthosine 5'-phosphate; Xanthosine; Xylotriose; D-Xylose; Xylan (4 backbone units, 1 glcur side chain); Xylobiose; L-Xylulose; Zinc.